One subsystem of Path2Models BMID000000141513, a genome-scale metabolic model of Thermomonospora curvata (strain ATCC 19995 / DSM 43183 / JCM 3096 / NCIMB 10081): 3 reactions and 5 genes.
The model assigns no subsystems; reactions are grouped by the KEGG pathway of their KEGG reaction, so a group may be only a fragment of its pathway. Arrows are two-way because the pipeline did not curate directions.

1. L-Valine:2-oxoglutarate aminotransferase, EC 2.6.1.42, 2.6.1.6
   3-methyl-2-oxobutanoate + L-glutamate <-> L-valine zwitterion + 2-oxoglutarate  (intracellular)
   Genes: Tcur_2046 or Tcur_3543 or Tcur_0296 or Tcur_1565 or MetaCyc_GHHD_3604_MONOMER
   KEGG R01214

2. L-Isoleucine:2-oxoglutarate aminotransferase, EC 2.6.1.42, 2.6.1.67
   2-oxoglutarate + L-isoleucine zwitterion <-> (S)-3-methyl-2-oxovalerate + L-glutamate  (intracellular)
   Genes: Tcur_2046 or Tcur_3543 or MetaCyc_GHHD_3604_MONOMER
   KEGG R02199

3. L-Leucine:2-oxoglutarate aminotransferase, EC 2.6.1.42, 2.6.1.6, 2.6.1.67
   4-methyl-2-oxopentanoate + L-glutamate <-> L-leucine zwitterion + 2-oxoglutarate  (intracellular)
   Genes: Tcur_2046 or Tcur_3543 or MetaCyc_GHHD_3604_MONOMER
   KEGG R01090

Subsystem: Glucosinolate biosynthesis